map00650 in Lactiplantibacillus plantarum WCFS1
Subsystem of LPL_AU3 (Devlin-Moyer/macaw), a genome-scale metabolic model of Lactiplantibacillus plantarum WCFS1. It holds 29 reactions and 35 genes.

1. 3R  3 Hydroxyacyl CoANADP oxidoreductase (RHACOAR140), EC 1.1.1.36
   H+ + NADPH + 3-Oxotetradecanoyl-CoA <=> (R)-3-hydroxytetradecanoyl-coa + NADP+  (cytosol)
   Genes: lp_1674

2. Succinyl-coA reductase (NADPH) (SSCOARy), EC 1.2.1.76
   H+ + Succinyl-CoA + NADPH <=> NADP+ + Succinic semialdehyde + CoA  (cytosol)
   Genes: lp_3092

3. Gamma-hydroxybutyrate dehydrogenase (NADH) (GHBDHx), EC 1.1.1.61
   H+ + Succinic semialdehyde + NADH <=> NAD+ + Gamma-hydroxybutyrate  (cytosol)
   Genes: lp_2548

4. Gamma-hydroxybutyrate dehydrogenase (NADPH) (GHBDHy), EC 1.1.1.-, 1.1.1.
   NADPH + H+ + Succinic semialdehyde <=> Gamma-hydroxybutyrate + NADP+  (cytosol)
   Genes: lp_2548

5. Succinate-semialdehyde dehydrogenase (NAD) (SSALx), EC 1.2.1.16, 1.2.1.24
   H2O + NAD+ + Succinic semialdehyde => NADH + Succinate + 2 H+  (cytosol)
   Genes: (lp_2548) or (lp_3092)

6. Succinate dehydrogenase (SUCD1), EC 1.3.5.1
   FAD + Succinate <=> FADH2 + Fumarate  (cytosol)
   Genes: (lp_2733) or (lp_0952) or (lp_0055) or (lp_2732) or (lp_3491) or (lp_1425) or (lp_1424)

7. Succinate-semialdehyde dehydrogenase (NADP) (SSALy), EC 1.2.1.16, 1.2.1.79
   H2O + NADP+ + Succinic semialdehyde => NADPH + Succinate + 2 H+  (cytosol)
   Genes: lp_3092

8. R R  butanediol dehydrogenase (BTDD_RR), EC 1.1.1.4
   NAD+ + R R 2 3 Butanediol C4H10O2 <=> H+ + NADH + R Acetoin C4H8O2  (cytosol)
   Genes: lp_3545

9. 2-Oxobutanoate formate lyase (OBTFL), EC 2.3.1, 2.3.1.54
   CoA + 2-Oxobutanoate => Propanoyl-CoA + Formate  (cytosol)
   Genes: lp_3313 and lp_3314

10. 3R  3 Hydroxyacyl CoANADP oxidoreductase (RHACOAR100), EC 1.1.1.36
   H+ + NADPH + 3-Oxodecanoyl-CoA <=> NADP+ + (R)-Hydroxydecanoyl-CoA  (cytosol)
   Genes: lp_1674

11. Pyruvate formate lyase (PFL), EC 2.3.1.54
   CoA + Pyruvate => Acetyl-CoA + Formate  (cytosol)
   Genes: lp_3313 and lp_3314

12. Hydroxymethylglutaryl CoA synthase (HMGCOAS), EC 2.3.3.10
   CoA + H+ + Hydroxymethylglutaryl CoA C27H39N7O20P3S <=> Acetoacetyl-CoA + Acetyl-CoA + H2O  (cytosol)
   Genes: lp_2067

13. Acetoacetyl CoA reductase (AACOAR_syn), EC 1.1.1.36
   Acetoacetyl-CoA + H+ + NADPH => NADP+ + (R)-3-Hydroxybutyryl-CoA  (cytosol)
   Genes: (lp_0364) or (lp_1668) or (lp_2568) or (lp_2089)

14. Acetaldehyde dehydrogenase (acetylating) (ACALD), EC 1.2.1.10
   Acetaldehyde + CoA + NAD+ <=> Acetyl-CoA + H+ + NADH  (cytosol)
   Genes: (lp_3051 and lp_0329) or (lp_3662 and lp_3051) or (lp_3662) or (lp_0329)

15. 3R  3 Hydroxyacyl CoANADP oxidoreductase (RHACOAR60), EC 1.1.1.36
   H+ + 3-Oxohexanoyl-CoA + NADPH <=> (R)-Hydroxyhexanoyl-CoA + NADP+  (cytosol)
   Genes: lp_1674

16. Acetolactate synthase (ACLS), EC 2.2.1.6
   H+ + 2 Pyruvate => (S)-2-Acetolactate + CO2  (cytosol)
   Genes: (lp_0852) or (lp_3589) or (lp_3587) or (lp_0849) or (lp_2629) or (lp_1005)

17. Acetolactate decarboxylase (ACLDC), EC 4.1.1.5
   (S)-2-Acetolactate + H+ => R Acetoin C4H8O2 + CO2  (cytosol)
   Genes: lp_2030

18. Acyl-CoA dehydrogenase (hexanoyl-CoA) (ACOAD2), EC 1.3.1.44
   H+ + Trans-Hex-2-enoyl-CoA + NADH => NAD+ + Hexanoyl-CoA (n-C6:0CoA)  (cytosol)
   Genes: lp_0163

19. 3-hydroxyisobutyrate dehydrogenase (HIBDkt), EC 1.1.1.35
   NAD+ + 3-Hydroxy-2-methylpropanoate => (S)-Methylmalonate semialdehyde + H+ + NADH  (cytosol)
   Genes: lp_2548

20. Vinylacetyl-CoA Delta-isomerase (VACOAI), EC 5.3.3.3
   Vinylacetyl-CoA <=> Crotonoyl-CoA  (cytosol)
   Genes: lp_0070

21. Acyl-CoA dehydrogenase (butanoyl-CoA) (ACOAD1f), EC 1.3.3.6, 1.3.8.1, 1.3.8.7
   FAD + Butanoyl-CoA <=> Crotonoyl-CoA + FADH2  (cytosol)
   Genes: lp_0163

22. Acyl-CoA dehydrogenase (butanoyl-CoA) (ACOAD1), EC 1.3.1.44, 1.3.1.9, 1.3.99.2
   H+ + Crotonoyl-CoA + NADH <=> Butanoyl-CoA + NAD+  (cytosol)
   Genes: lp_0163

23. Phosphate butyryltransferase (PBUTT), EC 2.3.1.19
   Butanoyl-CoA + Phosphate <=> CoA + Butanoyl phosphate  (cytosol)
   Genes: lp_0807

24. Butyryl-coA reductase (NADH) (BTCOARx), EC 1.2.1.10, 1.2.1.57, 1.2.1.87
   NADH + Butanoyl-CoA + H+ <=> CoA + NAD+ + Butanal C4H8O  (cytosol)
   Genes: lp_3662

25. 2-aceto-2-hydroxybutanoate synthase (ACHBS), EC 2.2.1.6
   2-Oxobutanoate + H+ + Pyruvate => CO2 + (S)-2-Aceto-2-hydroxybutanoate  (cytosol)
   Genes: lp_1005

26. 3R  3 Hydroxyacyl CoANADP oxidoreductase (RHACOAR80), EC 1.1.1.36
   3-Oxooctanoyl-CoA + H+ + NADPH <=> NADP+ + (R)-Hydroxyoctanoyl-CoA  (cytosol)
   Genes: lp_1674

27. Aspartate 1-decarboxylase (ASP1DC), EC 4.1.1.11, 4.1.1.15
   H+ + L-Aspartate => Beta-Alanine + CO2  (cytosol)
   Genes: lp_0579

28. Glutamate Decarboxylase (GLUDC), EC 4.1.1.15
   H+ + L-Glutamate => 4-Aminobutanoate + CO2  (cytosol)
   Genes: lp_3420

29. 4-aminobutyrate transaminase (ABTA), EC 2.6.1.19
   2-Oxoglutarate + 4-Aminobutanoate => Succinic semialdehyde + L-Glutamate  (cytosol)
   Genes: (lp_0531) or (lp_1721)